# Cardiolipin Biosynthesis CL(18:1(11Z)/16:1(9Z)/18:2(9Z,12Z)/18:1(11Z)) (SMP0028477, PW029354)

Organism: Homo sapiens
Category: Metabolic

## Steps
1. NADH + Dihydroxyacetone phosphate + Hydrogen Ion => NAD + Glycerol 3-phosphate; enzyme: Glycerol-3-phosphate dehydrogenase [NAD(+)], cytoplasmic (GPD1)
2. Glycerol 3-phosphate + cis-Vaccenoyl-CoA => Coenzyme A + LPA(18:1(11Z)/0:0); enzyme: Glycerol-3-phosphate acyltransferase 1, mitochondrial (GPAM)
3. Palmitoleyl-CoA + LPA(18:1(11Z)/0:0) => Coenzyme A + PA(18:1(11Z)/16:1(9Z)); enzyme: 1-acyl-sn-glycerol-3-phosphate acyltransferase epsilon (AGPAT5)
4. Cytidine triphosphate + PA(18:1(11Z)/16:1(9Z)) => CDP-DG(18:1(11Z)/16:1(9Z)) + Pyrophosphate; enzyme: Phosphatidate cytidylyltransferase 2 (CDS2); EC 2.7.7.41
5. CDP-DG(18:1(11Z)/16:1(9Z)) + Glycerol 3-phosphate => Cytidine monophosphate + PGP(18:1(11Z)/16:1(9Z)); enzyme: CDP-diacylglycerol--glycerol-3-phosphate 3-phosphatidyltransferase, mitochondrial (PGS1); EC 2.7.8.5
6. Water + PGP(18:1(11Z)/16:1(9Z)) => PG(18:1(11Z)/16:1(9Z)) + Phosphate; enzyme: Phosphatidylglycerophosphatase and protein-tyrosine phosphatase 1 (PTPMT1)
7. PG(18:1(11Z)/16:1(9Z)) + CDP-DG(18:2(9Z,12Z)/18:1(11Z)) => Cytidine monophosphate + CL(18:1(11Z)/16:1(9Z)/18:2(9Z,12Z)/18:1(11Z)); enzyme: Cardiolipin synthase (CRLS1)

## Linked pathways
Glycolysis via Dihydroxyacetone phosphate

## Proteins
Phosphatidate cytidylyltransferase 2 (CDS2, O95674); Cardiolipin synthase (CRLS1, Q9UJA2); CDP-diacylglycerol--glycerol-3-phosphate 3-phosphatidyltransferase, mitochondrial (PGS1, Q32NB8); Glycerol-3-phosphate acyltransferase 1, mitochondrial (GPAM, Q9HCL2); Glycerol-3-phosphate dehydrogenase [NAD(+)], cytoplasmic (GPD1, P21695); Phosphatidylglycerophosphatase and protein-tyrosine phosphatase 1 (PTPMT1, Q8WUK0); 1-acyl-sn-glycerol-3-phosphate acyltransferase epsilon (AGPAT5, Q9NUQ2)

## Metabolites
CDP-DG(18:1(11Z)/16:1(9Z)); CDP-DG(18:2(9Z,12Z)/18:1(11Z)); CL(18:1(11Z)/16:1(9Z)/18:2(9Z,12Z)/18:1(11Z)); Coenzyme A; Cytidine monophosphate; Cytidine triphosphate; Dihydroxyacetone phosphate; Glycerol 3-phosphate; Hydrogen Ion; LPA(18:1(11Z)/0:0); NAD; NADH; PA(18:1(11Z)/16:1(9Z)); PG(18:1(11Z)/16:1(9Z)); PGP(18:1(11Z)/16:1(9Z)); Palmitoleyl-CoA; Phosphate; Pyrophosphate; Water; cis-Vaccenoyl-CoA

## Summary
Cardiolipin (CL) is an important component of the inner mitochondrial membrane where it constitutes about 20% of the total lipid composition. It is essential for the optimal function of numerous enzymes that are involved in mitochondrial energy metabolism. (Wikipedia) Cardiolipin biosynthesis occurs mainly in the mitochondria, but there also exists an alternative synthesis route for CDP-diacylglycerol that takes place in the endoplasmic reticulum. This second route may supplement this pathway. All membrane-localized enzymes are coloured dark green in the image. First, dihydroxyacetone phosphate (or glycerone phosphate) from glycolysis is used by the cytosolic enzyme glycerol-3-phosphate dehydrogenase [NAD(+)] to synthesize sn-glycerol 3-phosphate. Second, the mitochondrial outer membrane enzyme glycerol-3-phosphate acyltransferase esterifies an acyl-group to the sn-1 position of sn-glycerol 3-phosphate to form 1-acyl-sn-glycerol 3-phosphate (lysophosphatidic acid or LPA). Third, the enzyme 1-acyl-sn-glycerol-3-phosphate acyltransferase converts LPA into phosphatidic acid (PA or 1,2-diacyl-sn-glycerol 3-phosphate) by esterifying an acyl-group to the sn-2 position of the glycerol backbone. PA is then transferred to the inner mitochondrial membrane to continue cardiolipin synthesis. Fourth, magnesium-dependent phosphatidate cytidylyltransferase catalyzes the conversion of PA into CDP-diacylglycerol. Fifth, CDP-diacylglycerol--glycerol-3-phosphate 3-phosphatidyltransferase synthesizes phosphatidylglycerophosphate (PGP). Sixth, phosphatidylglycerophosphatase and protein-tyrosine phosphatase dephosphorylates PGP to form phosphatidylglycerol (PG). Last, cardiolipin synthase catalyzes the synthesis of cardiolipin by transferring a phosphatidyl group from a second CDP-diacylglycerol to PG. It requires a divalent metal cation cofactor.

## References
PMID 16678169, PMID 21173190, PMID 22409430, PMID 18238778, PMID 16460752, PMID 24549054, PMID 7772607, PMID 14702039, PMID 17974005